Organism: Rattus norvegicus
Category: Metabolic

Steps:
1. NADH + Dihydroxyacetone phosphate + Hydrogen Ion => NAD + Glycerol 3-phosphate; catalysed by Glycerol-3-phosphate dehydrogenase [NAD(+)], cytoplasmic (Gpd1l)
2. Glycerol 3-phosphate + Erucoyl-CoA => Coenzyme A + LPA(22:1(13Z)/0:0); catalysed by Glycerol-3-phosphate acyltransferase 2, mitochondrial (Gpat2)
3. Transport: LPA(22:1(13Z)/0:0) [Mitochondrial Outer Membrane] => LPA(22:1(13Z)/0:0) [Endoplasmic Reticulum Membrane]
4. LPA(22:1(13Z)/0:0) + Docosahexaenoyl-CoA => Coenzyme A + PA(22:1(13Z)/22:6(4Z,7Z,10Z,13Z,16Z,19Z)); catalysed by 1-acylglycerol-3-phosphate O-acyltransferase 1
5. Water + PA(22:1(13Z)/22:6(4Z,7Z,10Z,13Z,16Z,19Z)) => DG(22:1(13Z)/22:6(4Z,7Z,10Z,13Z,16Z,19Z)/0:0) + Phosphate; catalysed by Lipin 2
6. Tetracosanoyl-CoA + DG(22:1(13Z)/22:6(4Z,7Z,10Z,13Z,16Z,19Z)/0:0) => Coenzyme A + TG(22:1(13Z)/22:6(4Z,7Z,10Z,13Z,16Z,19Z)/24:0); catalysed by Diacylglycerol O-acyltransferase (Dgat1)

Linked pathways:
Glycolysis via Dihydroxyacetone phosphate

Proteins:
Glycerol-3-phosphate dehydrogenase [NAD(+)] (Gpd1l, D3ZAP9); Glycerol-3-phosphate acyltransferase 2, mitochondrial (Gpat2, D3ZI76); 1-acylglycerol-3-phosphate O-acyltransferase 1; Lipin 2; Diacylglycerol O-acyltransferase 1 (Dgat1, Q9ERM3)

Metabolites:
Coenzyme A; DG(22:1(13Z)/22:6(4Z,7Z,10Z,13Z,16Z,19Z)/0:0); Dihydroxyacetone phosphate; Docosahexaenoyl-CoA; Erucoyl-CoA; Glycerol 3-phosphate; Hydrogen Ion; LPA(22:1(13Z)/0:0); NAD; NADH; PA(22:1(13Z)/22:6(4Z,7Z,10Z,13Z,16Z,19Z)); Phosphate; TG(22:1(13Z)/22:6(4Z,7Z,10Z,13Z,16Z,19Z)/24:0); Tetracosanoyl-CoA; Water

Description:
A triglyceride (TG, triacylglycerol, TAG, or triacylglyceride) is an ester derived from glycerol and three fatty acids. Triglycerides are the main constituents of body fat in humans and other animals, as well as vegetable fat. They are also present in the blood to enable the bidirectional transference of adipose fat and blood glucose from the liver, and are a major component of human skin oils (Wikipedia). De novo biosynthesis of triglycerides is also known as the phosphatidic acid pathway, and it is mainly associated with the liver and adipose tissue. All membrane-localized enzymes are coloured dark green in the image. First, dihydroxyacetone phosphate (or glycerone phosphate) from glycolysis is used by the cytosolic enzyme glycerol-3-phosphate dehydrogenase [NAD(+)] to synthesize sn-glycerol 3-phosphate. Second, the mitochondrial outer membrane enzyme glycerol-3-phosphate acyltransferase esterifies an acyl-group to the sn-1 position of sn-glycerol 3-phosphate to form 1-acyl-sn-glycerol 3-phosphate (lysophosphatidic acid or LPA). The next three steps are localized to the endoplasmic reticulum membrane. The enzyme 1-acyl-sn-glycerol-3-phosphate acyltransferase converts LPA into phosphatidic acid (1,2-diacyl-sn-glycerol 3-phosphate) by esterifying an acyl-group to the sn-2 position of the glycerol backbone. Next, magnesium-dependent phosphatidate phosphatase catalyzes the conversion of phosphatidic acid into diacylglycerol. Last, the enzyme diacylglycerol O-acyltransferase synthesizes triacylglycerol from diacylglycerol and a fatty acyl-CoA.

Pathway: De Novo Triacylglycerol Biosynthesis TG(22:1(13Z)/22:6(4Z,7Z,10Z,13Z,16Z,19Z)/24:0) (SMP0092336, PW093357)